One subsystem of 374931.10 (emmamglass/PATHGENN), a genome-scale metabolic model of Haemophilus influenzae PittGG: 15 reactions and 22 genes.
The model file names no subsystems; reactions are grouped by the subsystem or pathway that their identifiers have in BiGG, VMH, KEGG or MetaCyc, so a group may be only a fragment of its pathway.
The model names genes by KEGG entries, such as eclo:ENC_28190. These are probably homologs, not this organism's own genes.

1. Ribokinase, EC 2.7.1.15
   D-Ribose + ATP ⇌ ribose-5-phosphate + ADP + H+  (cytosol)
   Genes: eclo:ENC_28190 or pvg:CRN77_11395 or mbj:KQ51_01759 or hiq:CGSHiGG_05785

2. 5-phosphoribose isomerase, EC 5.3.1.6
   ribose-5-phosphate ⇌ D-Ribulose5-phosphate  (cytosol)
   Genes: hiq:CGSHiGG_05560 or pcay:FRD00_24375

3. Erythrose-4-Phosphate Epimerase, EC 5.1.3.1
   D-Ribulose5-phosphate ⇌ D-Xylulose5-phosphate  (cytosol)
   Genes: hiq:CGSHiGG_06105

4. Transketolase, EC 2.2.1.1
   alpha-D-Ribose 5-phosphate + D-Xylulose5-phosphate ⇌ Glyceraldehyde3-phosphate + Sedoheptulose7-phosphate  (cytosol)
   Genes: hiq:CGSHiGG_08730 or apv:Apar_0129

5. 2-Deoxy-D-Ribose-5-Phosphate Acetaldehyde-Lyase (D-Glyceraldehyde-3-Phosphate-Forming), EC 4.1.2.4
   deoxyribose-5-phosphate ⇌ Acetaldehyde + Glyceraldehyde3-phosphate  (cytosol)
   Genes: hiu:HIB_12750 or hit:NTHI1280 or tid:Thein_0176

6. 2-Dehydro-3-Deoxy-D-Gluconate-6-Phosphate D-Glyceraldehyde-3-Phosphate-Lyase, EC 4.1.2.-, 4.1.2.14
   2-Keto-3-deoxy-6-phosphogluconate ⇌ Pyruvate + Glyceraldehyde3-phosphate  (cytosol)
   Genes: hin:HI0047 or hiz:R2866_0657

7. D-Fructose 6-phosphate:D-glyceraldehyde-3-phosphate glycolaldehyde transferase, EC 2.2.1.1
   D-Xylulose5-phosphate + D-Erythrose4-phosphate ⇌ Glyceraldehyde3-phosphate + 6-O-phosphonato-beta-D-fructofuranose  (cytosol)
   Genes: hiq:CGSHiGG_08730 or apv:Apar_0129

8. Transaldolase, EC 2.2.1.2
   Glyceraldehyde3-phosphate + Sedoheptulose7-phosphate ⇌ D-fructose-6-phosphate + D-Erythrose4-phosphate  (cytosol)
   Genes: hiq:CGSHiGG_09285

9. Phosphogluconate Dehydrogenase (Decarboxylating), EC 1.1.1.351, 1.1.1.44
   NADP + 6-Phospho-D-gluconate ⇌ NADPH + CO2 + D-Ribulose5-phosphate  (cytosol)
   Genes: mkr:MKOR_00050 or hiq:CGSHiGG_06045

10. 5-phosphoribose pyrophosphorylase, EC 2.7.6.1
   ATP + ribose-5-phosphate ⇌ AMP + H+ + PRPP  (cytosol)
   Genes: hin:HI1609

11. Deoxyribokinase, EC 2.7.1.15
   deoxyribose-5-phosphate + ADP + H+ ⇌ Thyminose + ATP  (cytosol)
   Genes: eclo:ENC_28190 or pvg:CRN77_11395 or mbj:KQ51_01759 or hiq:CGSHiGG_05785

12. 6-phosphoglucose dehydrogenase, EC 1.1.1.49
   NADP + beta-D-Glucose 6-phosphate ⇌ 6-phospho-D-glucono-1-5-lactone + NADPH + H+  (cytosol)
   Genes: hiq:CGSHiGG_06065

13. 6-Phosphogluconolactonase, EC 3.1.1.31
   H2O + 6-phospho-D-glucono-1-5-lactone ⇌ H+ + 6-Phospho-D-gluconate  (cytosol)
   Genes: hiq:CGSHiGG_06060

14. Gluconokinase, EC 2.7.1.12
   GLCN + ATP ⇌ 6-Phospho-D-gluconate + ADP + H+  (cytosol)
   Genes: plul:FOB45_07860

15. Phosphoglucomutase, EC 5.4.2.2, 5.4.2.7
   Ribose 1-phosphate ⇌ alpha-D-Ribose 5-phosphate  (cytosol)
   Genes: salx:SALLE_v1c03860

Genes: eclo:ENC_28190, pvg:CRN77_11395, mbj:KQ51_01759, hiq:CGSHiGG_05785, hiq:CGSHiGG_06105, hiu:HIB_12750, hit:NTHI1280, tid:Thein_0176, hin:HI0047, hiz:R2866_0657, hiq:CGSHiGG_06065, plul:FOB45_07860, hiq:CGSHiGG_05560, pcay:FRD00_24375, hin:HI1609, hiq:CGSHiGG_08730, apv:Apar_0129, mkr:MKOR_00050, hiq:CGSHiGG_06045, hiq:CGSHiGG_06060, hiq:CGSHiGG_09285, salx:SALLE_v1c03860

Subsystem: Pentose phosphate pathway